One subsystem of Vitis_vinifera_SEED_model (dengxiao01/model_contorl), a genome-scale metabolic model of Vitis vinifera: 17 reactions and 18 genes.
The model file names no subsystems; reactions are grouped by the subsystem or pathway that their identifiers have in BiGG, VMH, KEGG or MetaCyc, so a group may be only a fragment of its pathway.

1. ATP D ribose 5 phosphate diphosphotransferase, EC 2.7.6.1
   ATP + ribose-5-phosphate → AMP + H+ + PRPP  (cytosol_0)
   Genes: GSVIVT01000780001 or GSVIVT01013241001 or GSVIVT01004085001

2. D ribose 5 phosphate aldose ketose isomerase, EC 5.3.1.6
   ribose-5-phosphate ⇌ D-Ribulose5-phosphate  (cytosol_0)
   Genes: GSVIVT01025127001

3. D ribose 5 phosphate aldose ketose isomerase n0, EC 5.3.1.6
   ribose-5-phosphate ⇌ D-Ribulose5-phosphate  (nucleus_0)
   Genes: GSVIVT01025127001

4. 6-Phospho-D-gluconate:NADP+ 2-oxidoreductase (decarboxylating), EC 1.1.1.351, 1.1.1.44
   NADP + 6-Phospho-D-gluconate → NADPH + CO2 + D-Ribulose5-phosphate  (mitochondria_0)
   Genes: GSVIVT01010170001

5. Sedoheptulose 7 phosphate D glyceraldehyde 3 phosphate glycolaldehyde transferase d0, EC 2.2.1.1
   Glyceraldehyde3-phosphate + Sedoheptulose7-phosphate ⇌ ribose-5-phosphate + D-Xylulose5-phosphate  (stroma_0)
   Genes: GSVIVT01027667001 or GSVIVT01018555001

6. ATP D ribose 5 phosphate diphosphotransferase d0, EC 2.7.6.1
   ATP + ribose-5-phosphate → AMP + H+ + PRPP  (stroma_0)
   Genes: GSVIVT01000780001 or GSVIVT01013241001 or GSVIVT01004085001

7. D ribose 5 phosphate aldose ketose isomerase d0, EC 5.3.1.6
   ribose-5-phosphate ⇌ D-Ribulose5-phosphate  (stroma_0)
   Genes: GSVIVT01025127001

8. D-Ribulose-5-phosphate 3-epimerase, EC 5.1.3.1
   D-Ribulose5-phosphate ⇌ D-Xylulose5-phosphate  (stroma_0)
   Genes: GSVIVT01001810001 or GSVIVT01007976001

9. beta D Fructose 6 phosphate D glyceraldehyde 3 phosphate glycolaldehyde transferase d0, EC 2.2.1.1
   Glyceraldehyde3-phosphate + 6-O-phosphonato-beta-D-fructofuranose ⇌ D-Xylulose5-phosphate + D-Erythrose4-phosphate  (stroma_0)
   Genes: GSVIVT01027667001 or GSVIVT01018555001

10. TRANSALDOL-RXN, EC 2.2.1.2
   Glyceraldehyde3-phosphate + Sedoheptulose7-phosphate ⇌ D-Erythrose4-phosphate + 6-O-phosphonato-beta-D-fructofuranose  (stroma_0)
   Genes: GSVIVT01001098001 or GSVIVT01001274001 or GSVIVT01004774001

11. ATP:D-Gluconate 6-phosphotransferase, EC 2.7.1.12
   ATP + GLCN → ADP + H+ + 6-Phospho-D-gluconate  (cytosol_0)
   Genes: unknown gene

12. 6-Phospho-D-gluconate:NADP+ 2-oxidoreductase (decarboxylating), EC 1.1.1.351, 1.1.1.44
   NADP + 6-Phospho-D-gluconate → NADPH + CO2 + D-Ribulose5-phosphate  (cytosol_0)
   Genes: GSVIVT01010170001

13. 6-Phospho-D-glucono-1,5-lactone lactonohydrolase, EC 3.1.1.31
   H2O + 6-phospho-D-glucono-1-5-lactone ⇌ H+ + 6-Phospho-D-gluconate  (cytosol_0)
   Genes: GSVIVT01038616001 or GSVIVT01012236001

14. beta-D-Glucose-6-phosphate:NADP+ 1-oxoreductase, EC 1.1.1.49
   NADP + beta-D-Glucose 6-phosphate ⇌ NADPH + H+ + 6-phospho-D-glucono-1-5-lactone  (cytosol_0)
   Genes: GSVIVT01030086001 or GSVIVT01001847001 or GSVIVT01000913001 or GSVIVT01031295001

15. beta-D-Glucose-6-phosphate:NADP+ 1-oxoreductase, EC 1.1.1.49
   NADP + beta-D-Glucose 6-phosphate ⇌ NADPH + H+ + 6-phospho-D-glucono-1-5-lactone  (stroma_0)
   Genes: GSVIVT01030086001 or GSVIVT01001847001 or GSVIVT01000913001 or GSVIVT01031295001

16. 6-Phospho-D-glucono-1,5-lactone lactonohydrolase, EC 3.1.1.31
   H2O + 6-phospho-D-glucono-1-5-lactone ⇌ H+ + 6-Phospho-D-gluconate  (stroma_0)
   Genes: GSVIVT01038616001 or GSVIVT01012236001

17. 6-Phospho-D-gluconate:NADP+ 2-oxidoreductase (decarboxylating), EC 1.1.1.351, 1.1.1.44
   NADP + 6-Phospho-D-gluconate → NADPH + CO2 + D-Ribulose5-phosphate  (stroma_0)
   Genes: GSVIVT01010170001

Genes: GSVIVT01000780001, GSVIVT01013241001, GSVIVT01004085001, GSVIVT01025127001, GSVIVT01010170001, GSVIVT01001810001, GSVIVT01007976001, GSVIVT01027667001, GSVIVT01018555001, GSVIVT01038616001, GSVIVT01012236001, GSVIVT01030086001, GSVIVT01001847001, GSVIVT01000913001, GSVIVT01031295001, GSVIVT01001098001, GSVIVT01001274001, GSVIVT01004774001

Subsystem: Pentose phosphate pathway